Glutathione metabolism in Saccharomyces cerevisiae S288C
Subsystem of The Consensus Genome-Scale Metabolic Model of Yeast (hongzhonglu/digital_cell_course), a genome-scale metabolic model of Saccharomyces cerevisiae S288C. It holds 13 reactions and 21 genes.

reaction | equation | compartment | EC | gene rule | PMID
hydrogen peroxide reductase (thioredoxin) | H+ + hydrogen peroxide + TRX1 -> 2 H2O + TRX1 disulphide | peroxisome | 1.11.1.15 | (TRX2 and AHP1) or (TRX1 and AHP1) | 14640681
thioredoxin reductase (NADPH) | NADPH + TRX1 disulphide -> NADP(+) + TRX1 | cytoplasm | 1.8.1.9 | (TRR1 and TRX2) or (TRR1 and TRX1) or TRR1 | -
L-cysteinylglycine dipeptidase | H2O + L-cysteinylglycine <-> L-cysteine + L-glycine | cytoplasm | 3.4.13.- | DUG1 | -
gamma-glutamylcysteine synthetase | ATP + L-cysteine + L-glutamate -> ADP + H+ + L-gamma-glutamyl-L-cysteine + phosphate | cytoplasm | 6.3.2.2 | GSH1 | -
glutathione synthetase | ATP + L-gamma-glutamyl-L-cysteine + L-glycine -> ADP + glutathione + H+ + phosphate | cytoplasm | 6.3.2.3 | GSH2 | -
glutathione peridoxase | 2 glutathione + hydrogen peroxide -> glutathione disulfide + 2 H2O | cytoplasm | 1.11.1.15, 1.11.1.9 | URE2 or GPX2 or GRX1 or GRX2 or HYR1 or GPX1 | -
glutathione oxidoreductase | glutathione disulfide + H+ + NADPH -> 2 glutathione + NADP(+) | cytoplasm | 1.8.1.7 | (GRX1 and GLR1) or (GRX3 and GLR1) or (GRX2 and GLR1) or (GRX4 and GLR1) | -
Glutathione S-transferase 1 (EC 2.5.1.18) (GST-I) | glutathione + RX <-> HX + R-S-glutathione | cytoplasm | 2.5.1.18 | GTO3 or ECM4 | -
glutathione:dehydroascorbate oxidoreductase | 2 glutathione + dehydroascorbate <-> glutathione disulfide + ascorbate | cytoplasm | 2.5.1.18, 1.8.5.1 | ECM4 | -
Cys-Gly metallodipeptidase DUG1 (EC 3.4.13.-) (Deficient in utilization of glutathione protein 1) (GSH degradosomal complex subunit DUG1) | H2O + R-S-Cysteinylglycine <-> L-glycine + S-Substituted L-cysteine | cytoplasm | 3.4.13.- | DUG1 | -
S-adenosylmethioninamine:cadaverine 3-aminopropyltransferase | S-adenosylmethioninamine + cadaverine -> 5'-S-methyl-5'-thioadenosine + H+ + aminopropylcadaverine | cytoplasm | 2.5.1.16 | SPE3 or SPE4 | -
glutathione oxidoreductase | glutathione disulfide + H+ + NADPH -> 2 glutathione + NADP(+) | mitochondrion | 1.8.1.7 | GRX5 and GLR1 | 14672937
glutathione peroxidase, mitochondria | 2 glutathione + hydrogen peroxide -> glutathione disulfide + 2 H2O | mitochondrion | - | GRX5 | 12138088

Genes: GSH1, GRX1, GLR1, GRX3, GRX2, GRX4, GRX5, URE2, GPX2, HYR1, GPX1, GSH2, TRX2, AHP1, TRX1, TRR1, GTO3, ECM4, DUG1, SPE3, SPE4